filtered-Reactions.tbl (DriesClose/Validation-PaRMMoSaHN): S-methyl-5-thio-alpha-D-ribose 1-phosphate degradation III
Organism: an organism or community that the file does not name
3 reactions and 8 genes.

reaction | equation | compartment | EC | gene rule | PMID
O-acetyl-L-homoserine:methanethiol 3-amino-3-carboxypropyltransferase | MTTL + O-Acetyl-L-homoserine => H+ + L-Methionine + Acetate | cytosol | 2.5.1.49 | EGBHEG_14115 or EGBHEG_16955 or EGBHEG_23870 or EGBHEG_23875 or EGBHEG_25975 | -
O-acetyl-L-homoserine:hydrogen sulfide S-(3-amino-3-carboxypropyl)transferase | O-Acetyl-L-homoserine + H2S => Acetate + Homocysteine | cytosol | 2.5.1.49 | EGBHEG_14115 or EGBHEG_16955 or EGBHEG_23870 or EGBHEG_23875 or EGBHEG_25975 | -
O3-acetyl-L-serine:thiosulfate 2-amino-2-carboxyethyltransferase (reducing, L-cysteine-forming) | O-Acetyl-L-serine + H2S2O3 + trdrd => H+ + Acetate + L-Cysteine + Sulfite + trdox | cytosol | 2.5.1.49 | EGBHEG_09460 or EGBHEG_14115 or EGBHEG_16955 or EGBHEG_23870 or EGBHEG_23875 or EGBHEG_25830 or EGBHEG_25975 or EGBHEG_25980 | -